One subsystem of bin_45 (msysbio/microbetag), a genome-scale metabolic model of an organism or community that the file does not name: 8 reactions and 7 genes.
The model file names no subsystems; reactions are grouped by the subsystem or pathway that their identifiers have in BiGG, VMH, KEGG or MetaCyc, so a group may be only a fragment of its pathway.

1. 6-Phospho-D-glucono-1,5-lactone lactonohydrolase, EC 3.1.1.31
   6-phospho-D-glucono-1-5-lactone + H2O → H+ + 6-Phospho-D-gluconate  (cytosol)
   Genes: bin_45.peg.110

2. 6-Phospho-D-gluconate:NADP+ 2-oxidoreductase (decarboxylating), EC 1.1.1.351, 1.1.1.44
   NADP + 6-Phospho-D-gluconate → NADPH + CO2 + D-Ribulose5-phosphate  (cytosol)
   Genes: bin_45.peg.597

3. D-ribose-5-phosphate aldose-ketose-isomerase, EC 5.3.1.6
   ribose-5-phosphate ⇌ D-Ribulose5-phosphate  (cytosol)
   Genes: bin_45.peg.301

4. D-Ribulose-5-phosphate 3-epimerase, EC 5.1.3.1
   D-Ribulose5-phosphate ⇌ D-Xylulose5-phosphate  (cytosol)
   Genes: bin_45.peg.302

5. D-Xylulose 5-phosphate D-glyceraldehyde-3-phosphate-lyase (adding phosphate; acetyl-phosphate-forming), EC 4.1.2.22, 4.1.2.9
   Phosphate + D-Xylulose5-phosphate → H2O + Glyceraldehyde3-phosphate + Acetylphosphate  (cytosol)
   Genes: bin_45.peg.443

6. Sedoheptulose-7-phosphate:D-glyceraldehyde-3-phosphate glycolaldehyde transferase, EC 2.2.1.1
   Sedoheptulose7-phosphate + Glyceraldehyde3-phosphate ⇌ ribose-5-phosphate + D-Xylulose5-phosphate  (cytosol)
   Genes: bin_45.peg.304 or bin_45.peg.303

7. ATP:D-ribose-5-phosphate diphosphotransferase, EC 2.7.6.1
   ATP + ribose-5-phosphate → AMP + H+ + PRPP  (cytosol)

8. TRANSALDOL-RXN, EC 2.2.1.2
   Glyceraldehyde3-phosphate + Sedoheptulose7-phosphate → D-Erythrose4-phosphate + 6-O-phosphonato-beta-D-fructofuranose  (cytosol)

Genes: bin_45.peg.301, bin_45.peg.302, bin_45.peg.110, bin_45.peg.597, bin_45.peg.443, bin_45.peg.304, bin_45.peg.303

Subsystem: Pentose phosphate pathway